Oxidative phosphorylation in Saccharomyces cerevisiae
Subsystem of Lahtvee2016 - Automatically generated model for S. cerevisiae - etoh60_3 (BioModels MODEL1511100008), a genome-scale metabolic model of Saccharomyces cerevisiae. It holds 15 reactions.

1. Fumarate hydratase, mitochondrial (t0001), EC 4.2.1.2
   fumarate + H2O <-> malate  (cytosol)

2. Malate dehydrogenase, cytoplasmic (r0099), EC 1.1.1.37
   NAD(+) + malate <-> NADH + oxaloacetate  (cytosol)

3. Inorganic pyrophosphatase (r0114), EC 3.6.1.1
   diphosphate + H2O -> 2 phosphate  (cytosol)

4. ATP synthase complex, mitochondrial (r0128)
   ADP [mitochondria] + phosphate [mitochondria] + 3.3 H(+) [cytosol] -> ATP [mitochondria] + 3.3 H(+) [mitochondria] + H2O [mitochondria]

5. External NADH-ubiquinone oxidoreductase 1, mitochondrial (t0002), EC 1.6.5.3
   NADH [cytosol] + ubiquinone-9 [mitochondria] -> NAD(+) [cytosol] + ubiquinol-9 [mitochondria]

6. NADH-ubiquinone oxidoreductase, mitochondrial (r0113), EC 1.6.5.3
   NADH + ubiquinone-9 -> NAD(+) + ubiquinol-9  (mitochondria)

7. Malate dehydrogenase, mitochondrial (r0098), EC 1.1.1.37
   NAD(+) + malate <-> NADH + oxaloacetate  (mitochondria)

8. Succinate dehydrogenase [ubiquinone] cytochrome b subunit, mitochondrial (t0004), EC 1.3.5.1
   FADH2 + ubiquinone-9 <-> FAD + ubiquinol-9  (mitochondria)

9. Formate dehydrogenase (U2__OLD), EC 1.2.2.1
   ubiquinone-9 [mitochondria] + formate [cytosol] -> CO2 [cytosol] + 2 H(+) [extracellular] + ubiquinol-9 [mitochondria]

10. Cytochrome c oxidase subunit 1 (r0118), EC 1.9.3.1
   O2 [mitochondria] + 4 H(+) [mitochondria] + 4 ferrocytochrome c [mitochondria] -> 4 H(+) [cytosol] + 2 H2O [mitochondria] + 4 ferricytochrome c [mitochondria]

11. NADPH--cytochrome P450 reductase (r0121), EC 1.6.2.4
   NADPH [cytosol] + 2 ferricytochrome c [mitochondria] -> NADP(+) [cytosol] + 2 ferrocytochrome c [mitochondria]

12. Cytochrome b-c1 complex subunit Rieske, mitochondrial (r0127), EC 1.10.2.2
   2 H(+) [mitochondria] + 2 ferricytochrome c [mitochondria] + ubiquinol-9 [mitochondria] -> ubiquinone-9 [mitochondria] + 2 H(+) [cytosol] + 2 ferrocytochrome c [mitochondria]

13. Fumarate hydratase, mitochondrial (r0097), EC 4.2.1.2
   fumarate + H2O <-> malate  (mitochondria)

14. Fumarate reductase (r0096)
   FADH2 + fumarate -> FAD + succinate  (mitochondria)

15. Succinate dehydrogenase [ubiquinone] cytochrome b subunit, mitochondrial (t0003), EC 1.3.5.1
   FAD + succinate <-> FADH2 + fumarate  (mitochondria)